Lactobacillus sp. 66c (Tjmoutinho/Lactobacillus): Cysteine and methionine metabolism
Organism: Lactobacillus equicursoris 66c
13 reactions and 13 genes.
The model file names no subsystems; reactions are grouped by the subsystem or pathway that their identifiers have in BiGG, VMH, KEGG or MetaCyc, so a group may be only a fragment of its pathway.

1. Methylthioadenosine methylthioribohydrolase, EC 3.2.2.16, 3.2.2.9
   H2O + 5-Methylthioadenosine <-> Adenine + 5-Methylthio-D-ribose  (cytosol)
   Genes: 872326_._3_._peg_._1724 and 872326_._3_._peg_._1724

2. S-Adenosyl-L-homocysteine homocysteinylribohydrolase, EC 3.2.2.9
   H2O + S-Adenosyl-homocysteine <-> Adenine + S-Ribosylhomocysteine  (cytosol)
   Genes: 872326_._3_._peg_._1724 and 872326_._3_._peg_._1724

3. O-acetyl-L-homoserine acetate-lyase (L-homocysteine forming)
   H2S2O3 + O-Acetyl-L-homoserine + trdrd -> Acetate + H+ + Sulfite + Homocysteine + trdox  (cytosol)
   Genes: 872326_._3_._peg_._1086 or 872326_._3_._peg_._877

4. O-Acetyl-L-homoserine succinate-lyase (adding cysteine), EC 2.5.1.48
   L-Cysteine + O-Acetyl-L-homoserine <-> Acetate + H+ + Cystathionine  (cytosol)
   Genes: 872326_._3_._peg_._1370

5. S-Adenosyl-L-methionine:L-homocysteine S-methyltransferase, EC 2.1.1.10
   S-Adenosyl-L-methionine + Homocysteine -> S-Adenosyl-homocysteine + L-Methionine + H+  (cytosol)
   Genes: 872326_._3_._peg_._1039 or 872326_._3_._peg_._830

6. ATP:L-methionine S-adenosyltransferase, EC 2.5.1.6
   H2O + ATP + L-Methionine -> Phosphate + PPi + S-Adenosyl-L-methionine + H+  (cytosol)
   Genes: 872326_._3_._peg_._1487

7. 3-Mercaptolactate:NAD+ oxidoreductase, EC 1.1.1.27
   NAD + 3-Mercaptolactate <-> NADH + H+ + Mercaptopyruvate  (cytosol)
   Genes: 872326_._3_._peg_._1846 or 872326_._3_._peg_._576

8. Succinyl-CoA:L-homoserine O-succinyltransferase, EC 2.3.1.46
   Succinyl-CoA + L-Homoserine -> CoA + O-Succinyl-L-homoserine  (cytosol)
   Genes: 872326_._3_._peg_._1395 or 872326_._3_._peg_._2022

9. O4-succinyl-L-homoserine:hydrogen sulfide S-(3-amino-3-carboxypropyl)transferase, EC 2.5.1.-, 2.5.1.48
   H2S + O-Succinyl-L-homoserine -> Succinate + Homocysteine  (cytosol)
   Genes: 872326_._3_._peg_._1086 or 872326_._3_._peg_._877

10. O-Succinyl-L-homoserine succinate-lyase (deaminating; 2-oxobutanoate-forming), EC 2.5.1.48, 4.3.1.-
   H2O + O-Succinyl-L-homoserine -> NH3 + Succinate + H+ + 2-Oxobutyrate  (cytosol)
   Genes: 872326_._3_._peg_._1370

11. O3-acetyl-L-serine:hydrogen-sulfide 2-amino-2-carboxyethyltransferase, EC 2.5.1.47, 2.5.1.65
   H2S + O-Acetyl-L-serine -> Acetate + L-Cysteine  (cytosol)
   Genes: 872326_._3_._peg_._1396

12. L-Cysteine hydrogen-sulfide-lyase (deaminating; pyruvate-forming), EC 4.1.99.1, 4.4.1.1, 4.4.1.28
   H2O + L-Cysteine -> NH3 + Pyruvate + H+ + H2S  (cytosol)
   Genes: 872326_._3_._peg_._1371

13. O-acetyl-L-homoserine:hydrogen sulfide S-(3-amino-3-carboxypropyl)transferase, EC 2.5.1.49, 4.2.99.10
   H2S + O-Acetyl-L-homoserine -> Acetate + Homocysteine  (cytosol)
   Genes: 872326_._3_._peg_._1086 or 872326_._3_._peg_._877

Genes: 872326_._3_._peg_._1724, 872326_._3_._peg_._1039, 872326_._3_._peg_._830, 872326_._3_._peg_._1396, 872326_._3_._peg_._1086, 872326_._3_._peg_._877, 872326_._3_._peg_._1371, 872326_._3_._peg_._1487, 872326_._3_._peg_._1370, 872326_._3_._peg_._1846, 872326_._3_._peg_._576, 872326_._3_._peg_._1395, 872326_._3_._peg_._2022